One subsystem of Path2Models BMID000000140381, a genome-scale metabolic model of Leptothrix cholodnii (strain ATCC 51168 / LMG 8142 / SP-6): 25 reactions and 22 genes.
The model assigns no subsystems; reactions are grouped by the KEGG pathway of their KEGG reaction, so a group may be only a fragment of its pathway. Arrows are two-way because the pipeline did not curate directions.

reaction | equation | compartment | EC | gene rule | PMID
L-aspartate:oxygen oxidoreductase | H(+) + hydrogen peroxide + Iminoaspartate <=> dioxygen + L-aspartate(1-) | intracellular | 1.4.3.16 | Lcho_2017 or MetaCyc_GHYL_2051_MONOMER | -
L-aspartate:NADP+ oxidoreductase (deaminating) | H(+) + H(+) + Iminoaspartate + NADPH <=> L-aspartate(1-) + NADP(+) | intracellular | 1.4.1.21 | Lcho_2017 | -
L-aspartate:NAD+ oxidoreductase (deaminating) | H(+) + H(+) + NADH(2-) + Iminoaspartate <=> L-aspartate(1-) + NAD(+) | intracellular | 1.4.1.21 | Lcho_2017 | -
Deamido-NAD+:L-glutamine amido-ligase (AMP-forming) | H2O + ATP + deamido-NAD(2-) + L-glutamine zwitterion <=> H(+) + diphosphate(3-) + AMP + NAD(+) + L-glutamate | intracellular | 6.3.1.5, 6.3.5.1 | Lcho_2968 or MetaCyc_GHYL_3014_MONOMER | -
ATP:nicotinamide-nucleotide adenylyltransferase | H(+) + ATP + beta-nicotinamide D-ribonucleotide <=> diphosphate(3-) + NAD(+) | intracellular | 2.7.7.1, 2.7.7.18 | Lcho_1950 | -
ATP:NAD+ 2'-phosphotransferase | H(+) + NADP(+) + ADP <=> ATP + NAD(+) | intracellular | 2.7.1.23 | Lcho_3488 or Lcho_0425 or Lcho_0426 or Lcho_0427 or MetaCyc_GHYL_3535_MONOMER | -
NADPH:NAD+ oxidoreductase | NADPH + NAD(+) <=> NADH(2-) + NADP(+) | intracellular | 1.6.1.1, 1.6.1.2 | Lcho_0425 or Lcho_0426 or Lcho_0427 or Lcho_3488 or MetaCyc_GHYL_431_MONOMER or MetaCyc_GHYL_430_MONOMER or MetaCyc_GHYL_432_MONOMER | -
6-hydroxy-3-succinoylpyridine hydrolase | 2 H(+) + 2 NADH(2-) + dioxygen + 4-(6-hydroxypyridin-3-yl)-4-oxobutanoate <=> 4-oxobutanoate + H2O + 2 NAD(+) + pyridine-2,5-diol | intracellular | 1.14.13.163, 3.7.1.- | - | -
2,5-dihydroxypyridine:oxygen 5,6-oxidoreductase | H(+) + N-formylmaleamate <=> dioxygen + pyridine-2,5-diol | intracellular | 1.13.11.9 | - | -
deamido-NAD+:ammonia ligase (AMP-forming) | H(+) + diphosphate(3-) + AMP + NAD(+) <=> NH4(+) + ATP + deamido-NAD(2-) | intracellular | 6.3.1.5, 6.3.5.1 | Lcho_2968 or MetaCyc_GHYL_3014_MONOMER | -
ATP:nicotinamide-nucleotide adenylyltransferase | H(+) + nicotinate beta-D-ribonucleotide + ATP <=> diphosphate(3-) + deamido-NAD(2-) | intracellular | 2.7.7.1, 2.7.7.18 | Lcho_1950 or MetaCyc_GHYL_1984_MONOMER | -
Nicotinate-nucleotide:pyrophosphate phosphoribosyltransferase (carboxylating) | 2 H(+) + 5-phosphoribosyl diphosphate + quinolinate(2-) <=> diphosphate(3-) + CO(2) + nicotinate beta-D-ribonucleotide | intracellular | 2.4.2.19 | Lcho_1909 or MetaCyc_GHYL_1937_MONOMER | -
Nicotinate D-ribonucleotide phosphohydrolase | nicotinate beta-D-ribonucleotide + H2O <=> beta-D-ribosylnicotinate + phosphate | intracellular | 3.1.3.5 | Lcho_1922 or Lcho_3013 | -
Nicotinate D-ribonucleotide:diphosphate phosphoribosyltransferase | H(+) + nicotinate + 5-phosphoribosyl diphosphate <=> diphosphate(3-) + nicotinate beta-D-ribonucleotide | intracellular | 2.4.2.11 | - | -
Nicotinamide-D-ribonucleotide amidohydrolase | H2O + beta-nicotinamide D-ribonucleotide <=> NH4(+) + nicotinate beta-D-ribonucleotide | intracellular | 3.5.1.42 | - | -
Nicotinamide amidohydrolase | H2O + nicotinamide <=> NH4(+) + nicotinate | intracellular | 3.5.1.19 | MetaCyc_GHYL_2897_MONOMER or MetaCyc_GHYL_3073_MONOMER | -
maleamate amidohydrolase | H2O + maleamate <=> maleate(2-) + NH4(+) | intracellular | 3.5.1.107 | - | -
Maleate cis-trans-isomerase | fumarate(2-) <=> maleate(2-) | intracellular | 5.2.1.1 | - | -
NADP+ 2'-phosphohydrolase | H2O + NADP(+) <=> NAD(+) + phosphate | intracellular | 3.1.3.- | - | -
NAD nucleosidase, mitochondrial | H2O + NAD(+) <=> H(+) + nicotinamide + ADP-D-ribose | intracellular | 3.2.2.5, 3.2.2.6, 3.5.1.- | - | -
Nicotinamide D-ribonucleotide phosphoribohydrolase | H2O + beta-nicotinamide D-ribonucleotide <=> H(+) + nicotinamide + D-ribose 5-phosphate | intracellular | 3.2.2.14 | - | -
NAD+ phosphohydrolase | H2O + NAD(+) <=> 2 H(+) + AMP + beta-nicotinamide D-ribonucleotide | intracellular | 3.6.1.22, 3.6.1.9, 6.5.1.2 | - | -
Nicotinamide ribonucleotide phosphohydrolase | H2O + beta-nicotinamide D-ribonucleotide <=> beta-nicotinamide D-riboside + phosphate | intracellular | 3.1.3.5 | Lcho_1922 or Lcho_3013 | -
glycerone phosphate:iminosuccinate alkyltransferase (cyclizing) | Iminoaspartate + glycerone phosphate <=> 2 H2O + quinolinate(2-) + phosphate | intracellular | 2.5.1.72 | Lcho_2015 or MetaCyc_GHYL_2049_MONOMER | -
N-formylmaleamic acid amidohydrolase | H2O + N-formylmaleamate <=> H(+) + formate + maleamate | intracellular | 3.5.1.106 | - | -

Subsystem: Nicotinate and nicotinamide metabolism